A KEGG organism pathway
Organism: Arthrobacter sp. ZXY-2 (Prokaryotes > Bacteria > Actinomycetota > Arthrobacter)
The steps and any description are KEGG's general ones. This genome's genes are matched to them by orthology.

[Reaction sequence 1]
(1) D-Ribulose 5-phosphate + Formaldehyde <=> D-arabino-Hex-3-ulose 6-phosphate (R05338, EC 4.1.2.43). Catalysed by 3-hexulose-6-phosphate synthase: hxlA (ARZXY2_3983).
(2) D-arabino-Hex-3-ulose 6-phosphate <=> D-Fructose 6-phosphate (R05339, EC 5.3.1.27). Catalysed by 6-phospho-3-hexuloisomerase: hxlB (ARZXY2_3982).
(3) D-Fructose 6-phosphate => D-Fructose 1,6-bisphosphate. ATP + D-Fructose 6-phosphate <=> ADP + D-Fructose 1,6-bisphosphate (R00756, EC 2.7.1.11). Catalysed by ATP-dependent phosphofructokinase / diphosphate-dependent phosphofructokinase: pfkA (ARZXY2_699), pfkA (ARZXY2_2081).
(4) D-Fructose 1,6-bisphosphate <=> D-Glyceraldehyde 3-phosphate. D-Fructose 1,6-bisphosphate <=> Glycerone phosphate + D-Glyceraldehyde 3-phosphate (R01068, EC 4.1.2.13). Catalysed by fructose-bisphosphate aldolase, class II: fbaA (ARZXY2_2572), fbaA (ARZXY2_3388).

[Reaction sequence 2]
(1) 3-Phospho-D-glycerate => 3-Phosphonooxypyruvate. 3-Phospho-D-glycerate + NAD+ <=> 3-Phosphonooxypyruvate + NADH + H+ (R01513, EC 1.1.1.95). Catalysed by D-3-phosphoglycerate dehydrogenase / 2-oxoglutarate reductase: serA (ARZXY2_158), ARZXY2_1174, ARZXY2_2037.
(2) 3-Phosphonooxypyruvate => O-Phospho-L-serine. O-Phospho-L-serine + 2-Oxoglutarate <=> 3-Phosphonooxypyruvate + L-Glutamate (R04173, EC 2.6.1.52). Catalysed by phosphoserine aminotransferase: serC (ARZXY2_2993).
(3) O-Phospho-L-serine => L-Serine. O-Phospho-L-serine + H2O <=> L-Serine + Orthophosphate (R00582, EC 3.1.3.3). Catalysed by phosphoserine phosphatase: serB (ARZXY2_1854).

[Further reactions]
  Glycine => L-Serine. 5,10-Methylenetetrahydrofolate + Glycine + H2O <=> Tetrahydrofolate + L-Serine (R00945, EC 2.1.2.1). Catalysed by glycine hydroxymethyltransferase: glyA (ARZXY2_4106), glyA (ARZXY2_2786), glyA (ARZXY2_4268).
  L-Serine => Hydroxypyruvate. L-Serine + Glyoxylate <=> Hydroxypyruvate + Glycine (R00588, EC 2.6.1.45). Catalysed by alanine-glyoxylate transaminase / serine-glyoxylate transaminase / serine-pyruvate transaminase: ARZXY2_237.
  2-Phospho-D-glycerate <=> Phosphoenolpyruvate. 2-Phospho-D-glycerate <=> Phosphoenolpyruvate + H2O (R00658, EC 4.2.1.11). Catalysed by enolase 1/2/3: eno (ARZXY2_2751), ARZXY2_4352.
  Phosphoenolpyruvate => Oxaloacetate. Orthophosphate + Oxaloacetate <=> H2O + Phosphoenolpyruvate + CO2 (R00345, EC 4.1.1.31). Catalysed by phosphoenolpyruvate carboxylase: ppc (ARZXY2_3227).
  Acetate <=> Acetyl phosphate. ATP + Acetate <=> ADP + Acetyl phosphate (R00315, EC 2.7.2.1). Catalysed by acetate kinase: ackA (ARZXY2_1260), ackA (ARZXY2_2043).
  Acetyl phosphate <=> Acetyl-CoA. Acetyl-CoA + Orthophosphate <=> CoA + Acetyl phosphate (R00230, EC 2.3.1.8). Catalysed by phosphate acetyltransferase: pta (ARZXY2_2047).
  Acetate <=> Acetyl-CoA. ATP + Acetate + CoA <=> AMP + Diphosphate + Acetyl-CoA (R00235, EC 6.2.1.1). Catalysed by acetyl-CoA synthetase: ARZXY2_369, ARZXY2_3423.
  D-Fructose 1,6-bisphosphate => D-Fructose 6-phosphate. D-Fructose 1,6-bisphosphate + H2O <=> D-Fructose 6-phosphate + Orthophosphate (R00762, EC 3.1.3.11). Catalysed by fructose-1,6-bisphosphatase II: glpX (ARZXY2_2715).
  L-Serine => 5,10-Methylenetetrahydromethanopterin. L-Serine + 5,6,7,8-Tetrahydromethanopterin <=> 5,10-Methylenetetrahydromethanopterin + Glycine + H2O (R09099, EC 2.1.2.1). Catalysed by glycine hydroxymethyltransferase: glyA.
  2-Phospho-D-glycerate <=> 3-Phospho-D-glycerate (R01518, EC 5.4.2.11). Catalysed by 2,3-bisphosphoglycerate-dependent phosphoglycerate mutase: gpmA (ARZXY2_4353), gpmA (ARZXY2_3137).
  Pyruvate => Phosphoenolpyruvate. ATP + Pyruvate + H2O <=> AMP + Phosphoenolpyruvate + Orthophosphate (R00199, EC 2.7.9.2). Catalysed by pyruvate, water dikinase: pps (ARZXY2_2083), pps (ARZXY2_1963).
  Formaldehyde => Formate. Formaldehyde + NAD+ + H2O <=> Formate + NADH + H+ (R00604, EC 1.2.1.46). Catalysed by glutathione-independent formaldehyde dehydrogenase: fdhA (ARZXY2_3458).
  S-(Hydroxymethyl)glutathione => S-Formylglutathione. S-(Hydroxymethyl)glutathione + NAD+ <=> S-Formylglutathione + NADH + H+ (R06983, EC 1.1.1.284). Catalysed by S-(hydroxymethyl)glutathione dehydrogenase / alcohol dehydrogenase: adh (ARZXY2_4684), adh (ARZXY2_1492).

Name of this pathway: Methane metabolism - Arthrobacter sp. ZXY-2
KEGG pathway arx00680
Class: Metabolism > Energy metabolism

[Modules complete in this genome]
  Serine biosynthesis, glycerate-3P => serine (M00020)
  Formaldehyde assimilation, ribulose monophosphate pathway (M00345)
